Pathway: Biosynthesis of nucleotide sugars - Paracoccus sp. Arc7-R13
KEGG pathway parr01250
Organism: Paracoccus sp. Arc7-R13 (Prokaryotes > Bacteria > Alphaproteobacteria > Paracoccus)
Projected from a reference pathway through KEGG orthologs, so not all of it need apply to this organism.
Class: Pathway map

## UDP-MurNAc biosynthesis, Fru-6P => UDP-MurNAc (module M00995, complete in this genome)
1. D-Fructose 6-phosphate => D-Glucosamine 6-phosphate. L-Glutamine + D-Fructose 6-phosphate <=> L-Glutamate + D-Glucosamine 6-phosphate (R00768, EC 2.6.1.16). Catalysed by glutamine---fructose-6-phosphate transaminase (isomerizing): glmS (EOJ32_13125).
2. D-Glucosamine 6-phosphate => alpha-D-Glucosamine 1-phosphate. alpha-D-Glucosamine 1-phosphate <=> D-Glucosamine 6-phosphate (R02060, EC 5.4.2.10). Catalysed by phosphoglucosamine mutase: EOJ32_11185.
3. alpha-D-Glucosamine 1-phosphate => N-Acetyl-alpha-D-glucosamine 1-phosphate. Acetyl-CoA + alpha-D-Glucosamine 1-phosphate <=> CoA + N-Acetyl-alpha-D-glucosamine 1-phosphate (R05332, EC 2.3.1.157). Catalysed by bifunctional UDP-N-acetylglucosamine pyrophosphorylase / glucosamine-1-phosphate N-acetyltransferase: glmU (EOJ32_13120).
4. N-Acetyl-alpha-D-glucosamine 1-phosphate => UDP-N-acetyl-alpha-D-glucosamine. UTP + N-Acetyl-alpha-D-glucosamine 1-phosphate <=> Diphosphate + UDP-N-acetyl-alpha-D-glucosamine (R00416, EC 2.7.7.23). Catalysed by bifunctional UDP-N-acetylglucosamine pyrophosphorylase / glucosamine-1-phosphate N-acetyltransferase: glmU.
5. UDP-N-acetyl-alpha-D-glucosamine => UDP-N-acetyl-3-(1-carboxyvinyl)-D-glucosamine. Phosphoenolpyruvate + UDP-N-acetyl-alpha-D-glucosamine <=> UDP-N-acetyl-3-(1-carboxyvinyl)-D-glucosamine + Orthophosphate (R00660, EC 2.5.1.7). Catalysed by UDP-N-acetylglucosamine 1-carboxyvinyltransferase: murA (EOJ32_08340).
6. UDP-N-acetyl-3-(1-carboxyvinyl)-D-glucosamine => UDP-N-acetylmuramate. UDP-N-acetylmuramate + NAD+ <=> UDP-N-acetyl-3-(1-carboxyvinyl)-D-glucosamine + NADH + H+ (R03191, EC 1.3.1.98). Catalysed by UDP-N-acetylmuramate dehydrogenase: murB (EOJ32_07735). Alternatively: UDP-N-acetylmuramate + NADP+ <=> UDP-N-acetyl-3-(1-carboxyvinyl)-D-glucosamine + NADPH + H+ (R03192, EC 1.3.1.98). Catalysed by UDP-N-acetylmuramate dehydrogenase: murB.

## dTDP-L-Rha biosynthesis, Glc-1P => dTDP-L-Rha (module M00793, complete in this genome)
1. D-Glucose 1-phosphate => dTDP-glucose. dTTP + D-Glucose 1-phosphate <=> Diphosphate + dTDP-glucose (R02328, EC 2.7.7.24). Catalysed by glucose-1-phosphate thymidylyltransferase: rfbA (EOJ32_02260).
2. dTDP-glucose => dTDP-4-oxo-6-deoxy-D-glucose. dTDP-glucose <=> dTDP-4-oxo-6-deoxy-D-glucose + H2O (R06513, EC 4.2.1.46). Catalysed by dTDP-glucose 4,6-dehydratase: rfbB (EOJ32_02250).
3. dTDP-4-oxo-6-deoxy-D-glucose <=> dTDP-4-dehydro-beta-L-rhamnose (R06514, EC 5.1.3.13). Catalysed by dTDP-4-dehydrorhamnose 3,5-epimerase: rfbC (EOJ32_02245).
4. dTDP-4-dehydro-beta-L-rhamnose => dTDP-L-rhamnose. dTDP-L-rhamnose + NADP+ <=> dTDP-4-dehydro-beta-L-rhamnose + NADPH + H+ (R02777, EC 1.1.1.133). Catalysed by dTDP-4-dehydrorhamnose reductase: rfbD (EOJ32_02255).

## GDP-Man biosynthesis, Fru-6P => GDP-Man (module M01000, complete in this genome)
1. D-Fructose 6-phosphate <=> D-Mannose 6-phosphate. D-Mannose 6-phosphate <=> D-Fructose 6-phosphate (R00772, EC 5.3.1.8). Catalysed by mannose-1-phosphate guanylyltransferase / mannose-6-phosphate isomerase: EOJ32_08760.
2. D-Mannose 6-phosphate <=> D-Mannose 1-phosphate (R01818, EC 5.4.2.8). Catalysed by phosphomannomutase: EOJ32_01480.
3. D-Mannose 1-phosphate => GDP-mannose. GTP + D-Mannose 1-phosphate <=> Diphosphate + GDP-mannose (R00885, EC 2.7.7.13). Catalysed by mannose-1-phosphate guanylyltransferase / mannose-6-phosphate isomerase: EOJ32_08760.

## UDP-Galf biosynthesis, UDP-Glc => UDP-Galf (module M01004, complete in this genome)
1. UDP-glucose <=> UDP-alpha-D-galactose (R00291, EC 5.1.3.2). Catalysed by UDP-glucose 4-epimerase: galE (EOJ32_01505), EOJ32_02285.
2. UDP-alpha-D-galactose <=> UDP-alpha-D-galactofuranose (R00505, EC 5.4.99.9). Catalysed by UDP-galactopyranose mutase: glf (EOJ32_00850), glf (EOJ32_02280).

## CMP-KDO biosynthesis, ribulose-5P => CMP-KDO (module M00063, partly present)
1. D-Ribulose 5-phosphate => D-Arabinose 5-phosphate. D-Arabinose 5-phosphate <=> D-Ribulose 5-phosphate (R01530, EC 5.3.1.13). Catalysed by arabinose-5-phosphate isomerase: EOJ32_00595.
2. D-Arabinose 5-phosphate => 3-Deoxy-D-manno-octulosonate 8-phosphate. 3-Deoxy-D-manno-octulosonate 8-phosphate + Orthophosphate <=> Phosphoenolpyruvate + D-Arabinose 5-phosphate + H2O (R03254, EC 2.5.1.55). Catalysed by 2-dehydro-3-deoxyphosphooctonate aldolase (KDO 8-P synthase): EOJ32_12145.
3. 3-Deoxy-D-manno-octulosonate 8-phosphate => 3-Deoxy-D-manno-octulosonate. Reaction R03350. No gene is listed for this step.
4. 3-Deoxy-D-manno-octulosonate => CMP-3-deoxy-D-manno-octulosonate. CTP + 3-Deoxy-D-manno-octulosonate <=> Diphosphate + CMP-3-deoxy-D-manno-octulosonate (R03351, EC 2.7.7.38). Catalysed by 3-deoxy-manno-octulosonate cytidylyltransferase (CMP-KDO synthetase): EOJ32_01515.

## UDP-MurNAc biosynthesis, anhMurNAc => UDP-MurNAc (module M00996, partly present)
1. 1,6-Anhydro-N-acetyl-beta-muramate => N-Acetylmuramic acid 6-phosphate. ATP + 1,6-Anhydro-N-acetyl-beta-muramate + H2O <=> ADP + N-Acetylmuramic acid 6-phosphate (R12755, EC 2.7.1.170). Catalysed by anhydro-N-acetylmuramic acid kinase: EOJ32_09545.
2. N-Acetylmuramic acid 6-phosphate => N-Acetylmuramate. Reaction R11785. No gene is listed for this step.
3. N-Acetylmuramate => N-Acetylmuramic acid alpha-1-phosphate. N-Acetylmuramate + ATP <=> N-Acetylmuramic acid alpha-1-phosphate + ADP (R11024, EC 2.7.1.221). Catalysed by N-acetylmuramate 1-kinase: tsaE (EOJ32_01820).
4. N-Acetylmuramic acid alpha-1-phosphate => UDP-N-acetylmuramate. N-Acetylmuramic acid alpha-1-phosphate + UTP <=> UDP-N-acetylmuramate + Diphosphate (R11025, EC 2.7.7.99). Catalysed by N-acetyl-alpha-D-muramate 1-phosphate uridylyltransferase: EOJ32_01825.

## UDP-Glc biosynthesis, Glc => UDP-Glc (module M00549, partly present)
1. alpha-D-Glucose => alpha-D-Glucose 6-phosphate. ATP + alpha-D-Glucose <=> ADP + alpha-D-Glucose 6-phosphate (R01786, EC 2.7.1.2). Catalysed by glucokinase: EOJ32_01925.
2. alpha-D-Glucose 6-phosphate => D-Glucose 1-phosphate. Reaction R00959. No gene is listed for this step.
3. D-Glucose 1-phosphate => UDP-glucose. UTP + D-Glucose 1-phosphate <=> Diphosphate + UDP-glucose (R00289, EC 2.7.7.9). Catalysed by UTP--glucose-1-phosphate uridylyltransferase: EOJ32_01510.

## Further reactions
UDP-glucose => UDP-glucuronate. UDP-glucose + H2O + 2 NAD+ <=> UDP-glucuronate + 2 NADH + 2 H+ (R00286, EC 1.1.1.22). Catalysed by UDPglucose 6-dehydrogenase: EOJ32_16310, EOJ32_19570.
D-Glucose 1-phosphate => ADP-glucose. ATP + D-Glucose 1-phosphate <=> Diphosphate + ADP-glucose (R00948, EC 2.7.7.27). Catalysed by glucose-1-phosphate adenylyltransferase: glgC (EOJ32_03025), EOJ32_16165.
alpha-D-Glucose 6-phosphate <=> D-Fructose 6-phosphate (R13199, EC 5.3.1.9). Catalysed by glucose-6-phosphate isomerase: EOJ32_08400.
UDP-glucose => UDP-6-sulfoquinovose. UDP-glucose + Sulfite <=> UDP-6-sulfoquinovose + H2O (R05775, EC 3.13.1.1). Catalysed by UDP-sulfoquinovose synthase: EOJ32_11550.
UDP-L-arabinose <=> UDP-L-arabinofuranose (R09009, EC 5.4.99.9). Catalysed by UDP-galactopyranose mutase: glf.
N-Acetyl-D-glucosamine => N-Acetyl-alpha-D-glucosamine 1-phosphate. N-Acetyl-D-glucosamine + ATP <=> N-Acetyl-alpha-D-glucosamine 1-phosphate + ADP (R08968, EC 2.7.1.162, 2.7.1.-). Catalysed by N-acetylmuramate 1-kinase: tsaE.
D-Fructose => D-Fructose 6-phosphate. ATP + D-Fructose <=> ADP + D-Fructose 6-phosphate (R00760, EC 2.7.1.4). Catalysed by fructokinase: EOJ32_14500.

## Modules complete in this genome
dTDP-L-Rha biosynthesis, Glc-1P => dTDP-L-Rha (M00793)
UDP-GlcNAc biosynthesis, prokaryotes, Fru-6P => UDP-GlcNAc (M00909)
UDP-MurNAc biosynthesis, Fru-6P => UDP-MurNAc (M00995)
UDP-Galf biosynthesis, UDP-Glc => UDP-Galf (M01004)
GDP-Man biosynthesis, Fru-6P => GDP-Man (M01000)
